One subsystem of KBase model GCF_000018285.1, a genome-scale metabolic model of Shewanella pealeana ATCC 700345: 5 reactions and 3 genes.
The model file names no subsystems; reactions are grouped by the subsystem or pathway that their identifiers have in BiGG, VMH, KEGG or MetaCyc, so a group may be only a fragment of its pathway.

reaction | equation | compartment | EC | gene rule | PMID
ATP:4-amino-5-hydroxymethyl-2-methylpyrimidine 5-phosphotransferase | ATP + Toxopyrimidine <-> ADP + H+ + 4-Amino-5-phosphomethyl-2-methylpyrimidine | cytosol | 2.7.1.49 | SPEA_RS12605 | -
ATP:4-amino-2-methyl-5-phosphomethylpyrimidine phosphotransferase | ATP + H+ + 4-Amino-5-phosphomethyl-2-methylpyrimidine <-> ADP + 4-Amino-2-methyl-5-diphosphomethylpyrimidine | cytosol | 2.7.4.7 | SPEA_RS12605 | -
2-methyl-4-amino-5-hydroxymethylpyrimidine-diphosphate:4-methyl-5-(2-phosphoethyl)-thiazole 2-methyl-4-aminopyridine-5-methenyltransferase | 4-Methyl-5--2-phosphoethyl-thiazole + 4-Amino-2-methyl-5-diphosphomethylpyrimidine <-> PPi + Thiamine phosphate | cytosol | 2.5.1.3 | SPEA_RS12605 | -
ATP:thiamin-phosphate phosphotransferase | ATP + H+ + Thiamine phosphate <-> ADP + TPP | cytosol | 2.7.4.16 | SPEA_RS06095 | -
1-Deoxy-D-xylulose-5-phosphate pyruvate-lyase (carboxylating) | Pyruvate + H+ + Glyceraldehyde3-phosphate -> CO2 + 1-deoxy-D-xylulose5-phosphate | cytosol | 2.2.1.7 | SPEA_RS15775 | -

Genes: SPEA_RS12605, SPEA_RS15775, SPEA_RS06095

Subsystem: Thiamine metabolism